Peptidoglycan biosynthesis in an organism or community that the file does not name
Subsystem of allOutput (diCenzo-GC/Rhizobium_review_article), a genome-scale metabolic model of an organism or community that the file does not name. It holds 3 reactions and 3 genes.
The model file names no subsystems; reactions are grouped by the subsystem or pathway that their identifiers have in BiGG, VMH, KEGG or MetaCyc, so a group may be only a fragment of its pathway.

reaction | equation | compartment | EC | gene rule | PMID
Undecaprenyl-diphosphate phosphohydrolase | H2O + Bactoprenyl diphosphate → Phosphate + H+ + Undecaprenylphosphate | cytosol | 3.6.1.27 | smc00408 | -
Phospho-N-acetylmuramoyl-pentapeptide-transferase | Undecaprenylphosphate + UDP-N-acetylmuramoyl-L-alanyl-D-glutamyl-6-carboxy-L-lysyl-D-alanyl- D-alanine ⇌ UMP + Undecaprenyl-diphospho-N-acetylmuramoyl-L-alanyl-D-glutamyl-meso-2-6-diaminopimeloyl-D-alanyl-D-alanine | cytosol | 2.7.8.13 | smc01863 | -
UDP-diphospho-muramoylpentapeptide beta-N-acetylglucosaminyltransferase | UDP-N-acetylglucosamine + Undecaprenyl-diphospho-N-acetylmuramoyl-L-alanyl-D-glutamyl-meso-2-6-diaminopimeloyl-D-alanyl-D-alanine ⇌ UDP + Undecaprenyl-diphospho-N-acetylmuramoyl--N-acetylglucosamine-L-ala-D-glu-meso-2-6-diaminopimeloyl-D-ala-D-ala | cytosol | 2.4.1.227 | smc01866 | -